Organism: Rattus norvegicus
Category: Metabolic

## Description
A triglyceride (TG, triacylglycerol, TAG, or triacylglyceride) is an ester derived from glycerol and three fatty acids. Triglycerides are the main constituents of body fat in humans and other animals, as well as vegetable fat. They are also present in the blood to enable the bidirectional transference of adipose fat and blood glucose from the liver, and are a major component of human skin oils (Wikipedia). De novo biosynthesis of triglycerides is also known as the phosphatidic acid pathway, and it is mainly associated with the liver and adipose tissue. All membrane-localized enzymes are coloured dark green in the image. First, dihydroxyacetone phosphate (or glycerone phosphate) from glycolysis is used by the cytosolic enzyme glycerol-3-phosphate dehydrogenase [NAD(+)] to synthesize sn-glycerol 3-phosphate. Second, the mitochondrial outer membrane enzyme glycerol-3-phosphate acyltransferase esterifies an acyl-group to the sn-1 position of sn-glycerol 3-phosphate to form 1-acyl-sn-glycerol 3-phosphate (lysophosphatidic acid or LPA). The next three steps are localized to the endoplasmic reticulum membrane. The enzyme 1-acyl-sn-glycerol-3-phosphate acyltransferase converts LPA into phosphatidic acid (1,2-diacyl-sn-glycerol 3-phosphate) by esterifying an acyl-group to the sn-2 position of the glycerol backbone. Next, magnesium-dependent phosphatidate phosphatase catalyzes the conversion of phosphatidic acid into diacylglycerol. Last, the enzyme diacylglycerol O-acyltransferase synthesizes triacylglycerol from diacylglycerol and a fatty acyl-CoA.

## Reactions and transport
1. NADH + Dihydroxyacetone phosphate + Hydrogen Ion => NAD + Glycerol 3-phosphate; catalyst: Glycerol-3-phosphate dehydrogenase [NAD(+)], cytoplasmic (Gpd1l)
2. Pentadecanoyl-CoA + Glycerol 3-phosphate => Coenzyme A + LPA(15:0/0:0); catalyst: Glycerol-3-phosphate acyltransferase 2, mitochondrial (Gpat2)
3. Transport: LPA(15:0/0:0) [Mitochondrial Outer Membrane] => LPA(15:0/0:0) [Endoplasmic Reticulum Membrane]
4. LPA(15:0/0:0) + Palmitoleyl-CoA => Coenzyme A + PA(15:0/16:1(9Z)); catalyst: 1-acylglycerol-3-phosphate O-acyltransferase 1
5. Water + PA(15:0/16:1(9Z)) => DG(15:0/16:1(9Z)/0:0) + Phosphate; catalyst: Lipin 2
6. Linoleoyl-CoA + DG(15:0/16:1(9Z)/0:0) => Coenzyme A + TG(15:0/16:1(9Z)/18:2(9Z,12Z)); catalyst: Diacylglycerol O-acyltransferase (Dgat1)

## Linked pathways
Glycolysis via Dihydroxyacetone phosphate

## Proteins
Glycerol-3-phosphate dehydrogenase [NAD(+)] (Gpd1l, D3ZAP9); Glycerol-3-phosphate acyltransferase 2, mitochondrial (Gpat2, D3ZI76); 1-acylglycerol-3-phosphate O-acyltransferase 1; Lipin 2; Diacylglycerol O-acyltransferase 1 (Dgat1, Q9ERM3)

## Metabolites
Coenzyme A; DG(15:0/16:1(9Z)/0:0); Dihydroxyacetone phosphate; Glycerol 3-phosphate; Hydrogen Ion; LPA(15:0/0:0); Linoleoyl-CoA; NAD; NADH; PA(15:0/16:1(9Z)); Palmitoleyl-CoA; Pentadecanoyl-CoA; Phosphate; TG(15:0/16:1(9Z)/18:2(9Z,12Z)); Water

Pathway: De Novo Triacylglycerol Biosynthesis TG(15:0/16:1(9Z)/18:2(9Z,12Z)) (SMP0088813, PW089832)